Glycolysis / Gluconeogenesis in Lactobacillus crispatus
Subsystem of Lactobacillus crispatus strain OAB24-B (Tjmoutinho/Lactobacillus), a genome-scale metabolic model of Lactobacillus crispatus. It holds 17 reactions and 24 genes.
The model file names no subsystems; reactions are grouped by the subsystem or pathway that their identifiers have in BiGG, VMH, KEGG or MetaCyc, so a group may be only a fragment of its pathway.

1. ATP:oxaloacetate carboxy-lyase (transphosphorylating;phosphoenolpyruvate-forming) (rxn00247_c), EC 4.1.1.49
   ATP + Oxaloacetate -> ADP + CO2 + Phosphoenolpyruvate  (cytosol)
   Genes: 47770__SBML_DOT+SBML_DOT__peg_._530

2. ITP:oxaloacetate carboxy-lyase (adding ITP; phosphoenolpyruvate-forming) (rxn00519_c), EC 4.1.1.32
   Oxaloacetate + ITP <-> CO2 + Phosphoenolpyruvate + IDP  (cytosol)
   Genes: 47770__SBML_DOT+SBML_DOT__peg_._1599

3. ATP:pyruvate 2-O-phosphotransferase (rxn00148_c), EC 2.7.1.40
   ATP + Pyruvate <-> ADP + Phosphoenolpyruvate + H+  (cytosol)
   Genes: 47770__SBML_DOT+SBML_DOT__peg_._1297

4. 2-phospho-D-glycerate hydro-lyase (phosphoenolpyruvate-forming) (rxn00459_c), EC 4.2.1.11
   2-Phospho-D-glycerate <-> H2O + Phosphoenolpyruvate  (cytosol)
   Genes: 47770__SBML_DOT+SBML_DOT__peg_._1433

5. Salicin 6-phosphate glucohydrolase (rxn03482_c), EC 3.2.1.86
   H2O + Salicin-6P -> beta-D-Glucose 6-phosphate + Saligenin  (cytosol)
   Genes: (47770__SBML_DOT+SBML_DOT__peg_._1043 or 47770__SBML_DOT+SBML_DOT__peg_._185 or 47770__SBML_DOT+SBML_DOT__peg_._2235 or 47770__SBML_DOT+SBML_DOT__peg_._728 or 47770__SBML_DOT+SBML_DOT__peg_._779 or 47770__SBML_DOT+SBML_DOT__peg_._798) or (47770__SBML_DOT+SBML_DOT__peg_._1043 or 47770__SBML_DOT+SBML_DOT__peg_._185 or 47770__SBML_DOT+SBML_DOT__peg_._2235 or 47770__SBML_DOT+SBML_DOT__peg_._728 or 47770__SBML_DOT+SBML_DOT__peg_._779 or 47770__SBML_DOT+SBML_DOT__peg_._798)

6. beta-D-Glucose 6-phosphate ketol-isomerase (rxn02380_c), EC 5.3.1.9
   beta-D-Glucose 6-phosphate <-> D-fructose-6-phosphate  (cytosol)
   Genes: 47770__SBML_DOT+SBML_DOT__peg_._800

7. alpha-D-Glucose 6-phosphate ketol-isomerase (rxn01977_c), EC 5.1.3.15, 5.3.1.9
   D-glucose-6-phosphate <-> beta-D-Glucose 6-phosphate  (cytosol)
   Genes: 47770__SBML_DOT+SBML_DOT__peg_._800

8. D-Glyceraldehyde-3-phosphate:NAD+ oxidoreductase(phosphorylating) (rxn00781_c), EC 1.2.1.12, 1.2.1.59
   NAD + Phosphate + Glyceraldehyde3-phosphate <-> NADH + H+ + 1,3-Bisphospho-D-glycerate  (cytosol)
   Genes: 47770__SBML_DOT+SBML_DOT__peg_._1019

9. ATP:3-phospho-D-glycerate 1-phosphotransferase (rxn01100_c), EC 2.7.2.3
   ATP + 3-Phosphoglycerate <-> ADP + 1,3-Bisphospho-D-glycerate  (cytosol)
   Genes: 47770__SBML_DOT+SBML_DOT__peg_._1144

10. GTP:oxaloacetate carboxy-lyase (adding GTP;phosphoenolpyruvate-forming) (rxn00305_c), EC 4.1.1.32
   Oxaloacetate + GTP -> CO2 + GDP + Phosphoenolpyruvate  (cytosol)
   Genes: 47770__SBML_DOT+SBML_DOT__peg_._1599

11. (S)-Lactate:NAD+ oxidoreductase (rxn00499_c), EC 1.1.1.27
   NAD + L-Lactate <-> NADH + Pyruvate + H+  (cytosol)
   Genes: (47770__SBML_DOT+SBML_DOT__peg_._1733 or 47770__SBML_DOT+SBML_DOT__peg_._1765 or 47770__SBML_DOT+SBML_DOT__peg_._794) or (47770__SBML_DOT+SBML_DOT__peg_._1733 or 47770__SBML_DOT+SBML_DOT__peg_._1765 or 47770__SBML_DOT+SBML_DOT__peg_._794)

12. D-glyceraldehyde-3-phosphate aldose-ketose-isomerase (rxn00747_c), EC 5.3.1.1
   Glyceraldehyde3-phosphate <-> Glycerone-phosphate  (cytosol)
   Genes: 47770__SBML_DOT+SBML_DOT__peg_._1143

13. Arbutin 6-phosphate glucohydrolase (rxn03481_c), EC 3.2.1.86
   H2O + Arbutin-6P -> Quinol + beta-D-Glucose 6-phosphate  (cytosol)
   Genes: (47770__SBML_DOT+SBML_DOT__peg_._1043 or 47770__SBML_DOT+SBML_DOT__peg_._185 or 47770__SBML_DOT+SBML_DOT__peg_._2235 or 47770__SBML_DOT+SBML_DOT__peg_._728 or 47770__SBML_DOT+SBML_DOT__peg_._779 or 47770__SBML_DOT+SBML_DOT__peg_._798) or (47770__SBML_DOT+SBML_DOT__peg_._1043 or 47770__SBML_DOT+SBML_DOT__peg_._185 or 47770__SBML_DOT+SBML_DOT__peg_._2235 or 47770__SBML_DOT+SBML_DOT__peg_._728 or 47770__SBML_DOT+SBML_DOT__peg_._779 or 47770__SBML_DOT+SBML_DOT__peg_._798)

14. 2-Phospho-D-glycerate 2,3-phosphomutase (rxn01106_c), EC 5.4.2.1, 5.4.2.11, 5.4.2.12
   2-Phospho-D-glycerate <-> 3-Phosphoglycerate  (cytosol)
   Genes: 47770__SBML_DOT+SBML_DOT__peg_._1909 or 47770__SBML_DOT+SBML_DOT__peg_._306

15. Ethanol:NAD+ oxidoreductase (rxn00543_c), EC 1.1.1.1, 1.1.1.71
   NAD + Ethanol <-> NADH + H+ + Acetaldehyde  (cytosol)
   Genes: (47770__SBML_DOT+SBML_DOT__peg_._1572 or 47770__SBML_DOT+SBML_DOT__peg_._795 or 47770__SBML_DOT+SBML_DOT__peg_._796) or (47770__SBML_DOT+SBML_DOT__peg_._1572 or 47770__SBML_DOT+SBML_DOT__peg_._795 or 47770__SBML_DOT+SBML_DOT__peg_._796)

16. alpha-D-Glucose 1-phosphate 1,6-phosphomutase (rxn00704_c), EC 5.4.2.2, 5.4.2.5
   Glucose-1-phosphate <-> D-glucose-6-phosphate  (cytosol)
   Genes: 47770__SBML_DOT+SBML_DOT__peg_._1675

17. D-glucose 1-epimerase (rxn01171_c), EC 5.1.3.3
   D-Glucose <-> beta-D-Glucose  (cytosol)
   Genes: 47770__SBML_DOT+SBML_DOT__peg_._1730

Genes: 47770__SBML_DOT+SBML_DOT__peg_._530, 47770__SBML_DOT+SBML_DOT__peg_._1599, 47770__SBML_DOT+SBML_DOT__peg_._1297, 47770__SBML_DOT+SBML_DOT__peg_._1043, 47770__SBML_DOT+SBML_DOT__peg_._185, 47770__SBML_DOT+SBML_DOT__peg_._2235, 47770__SBML_DOT+SBML_DOT__peg_._728, 47770__SBML_DOT+SBML_DOT__peg_._779, 47770__SBML_DOT+SBML_DOT__peg_._798, 47770__SBML_DOT+SBML_DOT__peg_._1019, 47770__SBML_DOT+SBML_DOT__peg_._800, 47770__SBML_DOT+SBML_DOT__peg_._1733, 47770__SBML_DOT+SBML_DOT__peg_._1765, 47770__SBML_DOT+SBML_DOT__peg_._794, 47770__SBML_DOT+SBML_DOT__peg_._1143, 47770__SBML_DOT+SBML_DOT__peg_._1144, 47770__SBML_DOT+SBML_DOT__peg_._1909, 47770__SBML_DOT+SBML_DOT__peg_._306, 47770__SBML_DOT+SBML_DOT__peg_._1572, 47770__SBML_DOT+SBML_DOT__peg_._795, 47770__SBML_DOT+SBML_DOT__peg_._796, 47770__SBML_DOT+SBML_DOT__peg_._1433, 47770__SBML_DOT+SBML_DOT__peg_._1675, 47770__SBML_DOT+SBML_DOT__peg_._1730